Fatty acid oxidation in Salmonella enterica subsp enterica serovar Saintpaul str SARA23
Subsystem of AGORA2 Salmonella enterica subsp enterica serovar Saintpaul str SARA23, a genome-scale metabolic model of Salmonella enterica subsp enterica serovar Saintpaul str SARA23, version 2.01. It holds 21 reactions and 19 genes.

reaction | equation | compartment | EC | gene rule | PMID
ACACT2r: acetyl-CoA C-acyltransferase (butanoyl-CoA) (r) | Acetyl-CoA + Butanoyl-CoA <=> 3-Oxohexanoyl-CoA + CoA | cytosol | 2.3.1.16 | (WP_000438782.1 or WP_001248128.1 or SESPA_RS27085 or SESPA_RS20050) or (WP_000665980.1 or SESPA_RS27085 or SESPA_RS20050 or SESPA_RS22540) | -
ACACT3r: acetyl-CoA C-acyltransferase (hexanoyl-CoA) (r) | Acetyl-CoA + Hexanoyl-CoA (n-C6:0CoA) <=> 3-Oxooctanoyl-CoA + CoA | cytosol | 2.3.1.16 | WP_000438782.1 or WP_001248128.1 or SESPA_RS20050 or SESPA_RS27085 | -
ACACT4r: acetyl-CoA C-acyltransferase (octanoyl-CoA) (r) | Acetyl-CoA + Octanoyl-CoA (n-C8:0CoA) <=> 3-Oxodecanoyl-CoA + CoA | cytosol | 2.3.1.16 | WP_000438782.1 or WP_001248128.1 or SESPA_RS27085 or SESPA_RS20050 | -
ACACT5r: acetyl-CoA C-acyltransferase (decanoyl-CoA) (r) | Acetyl-CoA + Decanoyl-CoA (n-C10:0CoA) <=> 3-Oxododecanoyl-CoA + CoA | cytosol | 2.3.1.16 | WP_000438782.1 or SESPA_RS27085 or SESPA_RS20050 or WP_001248128.1 | -
ACACT6r: acetyl-CoA C-acyltransferase (dodecanoyl-CoA) (r) | Acetyl-CoA + Dodecanoyl-CoA (n-C12:0CoA) <=> 3-Oxotetradecanoyl-CoA + CoA | cytosol | 2.3.1.16 | WP_000438782.1 or SESPA_RS27085 or SESPA_RS20050 or WP_001248128.1 | -
ACACT7r: acetyl-CoA C-acyltransferase (tetradecanoyl-CoA) (r) | Acetyl-CoA + Tetradecanoyl-CoA (n-C14:0CoA) <=> 3-oxopalmitoyl-CoA(4-) + CoA | cytosol | 2.3.1.16 | WP_000438782.1 or SESPA_RS20050 or SESPA_RS27085 or WP_001248128.1 | -
ACAH: O-Acylcarnitine acylhydrolase | H2O + O-Acylcarnitine <=> R total + L-Carnitine + H+ | cytosol | - | WP_000815468.1 or SESPA_RS12705 | -
CRNCBCT: crotonobetainyl-CoA: carnitine CoA transferase | L-Carnitine + crotonobetainyl-CoA <=> L-Carnitinyl-CoA + crotonobetaine | cytosol | 2.8.3.21 | SESPA_RS09310 | -
BBTCOAOX: Butyrobetainyl-CoA conversion to crotonobetainyl-CoA | gamma-butyrobetainyl-CoA + NAD+ <=> crotonobetainyl-CoA + H+ + NADH | cytosol | - | - | -
CE4843HYDc: Acylcoa Hydrolase, Cis, Cis-11, 14-Eicosadienoyl Coenzyme A | cis,cis-11,14-eicosadienoyl-CoA + H2O => CoA + Cis,Cis-11,14-Eicosadienoic Acid + H+ | cytosol | - | WP_000425486.1 or SESPA_RS19120 | -
DCOAH: (13Z,16Z)-Docosadi-13,16-enoyl-CoA hydrolase | (13Z,16Z)-Docosadi-13,16-enoyl-CoA + H2O <=> CoA + 13,16-Docosadienoic acid + 2 H+ | cytosol | - | SESPA_RS19120 or WP_000425486.1 | -
FA80ACPHi: fatty-acyl-ACP hydrolase | H2O + Octanoyl-ACP (n-C8:0ACP) => acyl carrier protein + H+ + octanoate (n-C8:0) | cytosol | 3.1.2.21 | WP_000425486.1 or SESPA_RS19120 | -
ACOATA: Acetyl Coenzyme A Acp Transacylase | acyl carrier protein + Acetyl-CoA <=> Acetyl-ACP + CoA | cytosol | 2.3.1.38 | SESPA_RS14230 and SESPA_RS14210 | -
FAACPH: fatty-acyl-ACP hydrolase | Decanoyl-ACP (n-C10:0ACP) + H2O <=> acyl carrier protein + caprate + H+ | cytosol | - | SESPA_RS19120 or WP_000425486.1 | -
MCOATA: Malonyl Coenzyme A-Acp Transacylase | acyl carrier protein + Malonyl-CoA <=> CoA + Malonyl-[acyl-carrier protein] | cytosol | 2.3.1.85 | SESPA_RS14215 | -
HACLCOAOR: (3S)-3-Hydroxyacyl-CoA:NAD+ oxidoreductase | (S)-3-Hydroxyacyl-CoA + NAD+ <=> 3-Oxoacyl-CoA + H+ + NADH | cytosol | - | SESPA_RS27090 or SESPA_RS20045 | -
HMR_0366: Palmitoyl Coenzyme A Hydrolase | clupanodonyl CoA + H2O => clupanodonic acid + CoA + H+ | cytosol | 3.1.2.2 | WP_000425486.1 or SESPA_RS19120 | -
HMR_0382: Palmitoyl Coenzyme A Hydrolase | 11Z,14Z,17Z-Eicosatrienoyl Coenzyme A + H2O => 11,14,17-Eicosatrienoic acid + CoA + H+ | cytosol | 3.1.2.2 | WP_000425486.1 or SESPA_RS19120 | -
HMR_0414: Palmitoyl Coenzyme A Hydrolase | adrenyl coenzyme A + H2O => adrenic acid + CoA + H+ | cytosol | 3.1.2.2 | WP_000425486.1 or SESPA_RS19120 | -
PCOAAT: Palmitoyl-CoA:retinol O-acyltransferase | O2 + Palmitoyl-CoA (n-C16:0CoA) + All-trans-Retinol => Retinyl Palmitate + CoA + H2O | cytosol | - | SESPA_RS19800 or WP_000086692.1 | -
r0641: (5-Glutamyl)-Peptide:Amino-Acid 5-Glutamyltransferase Arachidonic Acid Metabolism | H2O + leukotriene C4(2-) <=> L-glutamate + Leukotriene D4 | cytosol | 3.4.19.14 | WP_001113069.1 | -

Genes: WP_000438782.1, WP_001248128.1, SESPA_RS27085, SESPA_RS20050, WP_000665980.1, SESPA_RS22540, WP_000815468.1, SESPA_RS12705, SESPA_RS14230, SESPA_RS14210, WP_000425486.1, SESPA_RS19120, SESPA_RS09310, SESPA_RS27090, SESPA_RS20045, SESPA_RS14215, SESPA_RS19800, WP_000086692.1, WP_001113069.1